Polyprenyl Metabolism in an organism or community that the file does not name
Subsystem of SRR9206088.asm1 (Gibbons-Lab/2021_microbiome_course_data), a genome-scale metabolic model of an organism or community that the file does not name. It holds 8 reactions and 4 genes.
The model file names no subsystems; reactions are grouped by the subsystem or pathway that their identifiers have in BiGG, VMH, KEGG or MetaCyc, so a group may be only a fragment of its pathway.

1. HMEDS
   2-C-methyl-D-erythritol 2,4-cyclodiphosphate + 2 Reduced ferredoxin → 2 Oxidized ferredoxin + H2O + Hmbpp c  (cytosol)
   Genes: k141_22_126

2. HMEDR
   2 H+ + Hmbpp c + NADH → H2O + Isopentenyl diphosphate + NAD+  (cytosol)
   Genes: k141_22_42

3. DCPDPS
   Farnesyl diphosphate + 7 Isopentenyl diphosphate → (E,E,E,E,E,E,E,Z,Z) Decaprenyl diphosphate + 7 Diphosphate  (cytosol)

4. UDPDPS2
   (E,E,E,E,E,E,E,Z,Z) Decaprenyl diphosphate + Isopentenyl diphosphate + H+ → Diphosphate + Undecaprenyl diphosphate  (cytosol)
   Genes: k141_29_15

5. Decaprenyl synthase, EC 2.5.1.91
   Farnesyl diphosphate + 7 Isopentenyl diphosphate → All trans Decaprenyl diphosphate + 7 Diphosphate  (cytosol)
   Genes: k141_29_15 or k141_55_306

6. Undecaprenyl-diphosphate synthase
   All trans Decaprenyl diphosphate + Isopentenyl diphosphate + H+ → Diphosphate + Undecaprenyl diphosphate  (cytosol)
   Genes: k141_29_15

7. IPDPUDCT
   Geranylgeranyl diphosphate + 7 Isopentenyl diphosphate + H+ → 7 Diphosphate + Undecaprenyl diphosphate  (cytosol)
   Genes: k141_29_15

8. 2C-methyl-D-erythritol 2,4 cyclodiphosphate dehydratase
   2-C-methyl-D-erythritol 2,4-cyclodiphosphate + H+ → 1-hydroxy-2-methyl-2-(E)-butenyl 4-diphosphate + H2O  (cytosol)
   Genes: k141_22_126